SRR22360817_bin.27 (ParkinsonLab/Chicken_microbiome): Entner-Doudoroff pathway III (semi-phosphorylative)
Organism: an organism or community that the file does not name
12 reactions and 3 genes.

1. 2-phospho-D-glycerate hydro-lyase (phosphoenolpyruvate-forming) (rxn00459_c0), EC 4.2.1.11
   2-Phospho-D-glycerate ⇌ H2O + Phosphoenolpyruvate  (cytosol)
   Genes: k141_88960_19025_17817

2. ATP:pyruvate 2-O-phosphotransferase (rxn00148_c0), EC 2.7.1.40
   H+ + ADP + Phosphoenolpyruvate → ATP + Pyruvate  (cytosol)
   Genes: k141_38266_4533_2800

3. GTP:pyruvate 2-O-phosphotransferase (rxn00304_c0), EC 2.7.1.40
   H+ + Phosphoenolpyruvate + GDP → Pyruvate + GTP  (cytosol)
   Genes: k141_38266_4533_2800

4. CTP:pyruvate 2-O-phosphotransferase (rxn00411_c0), EC 2.7.1.40
   H+ + Phosphoenolpyruvate + CDP → Pyruvate + CTP  (cytosol)
   Genes: k141_38266_4533_2800

5. UTP:pyruvate 2-O-phosphotransferase (rxn00460_c0), EC 2.7.1.40
   H+ + UDP + Phosphoenolpyruvate → Pyruvate + UTP  (cytosol)
   Genes: k141_38266_4533_2800

6. ITP:pyruvate 2-O-phosphotransferase (rxn00517_c0), EC 2.7.1.40
   H+ + Phosphoenolpyruvate + IDP → Pyruvate + ITP  (cytosol)
   Genes: k141_38266_4533_2800

7. dATP:pyruvate 2-O-phosphotransferase (rxn00840_c0), EC 2.7.1.40
   H+ + Phosphoenolpyruvate + dADP → Pyruvate + dATP  (cytosol)
   Genes: k141_38266_4533_2800

8. dGTP:pyruvate 2-O-phosphotransferase (rxn01354_c0), EC 2.7.1.40
   H+ + Phosphoenolpyruvate + dGDP → Pyruvate + dGTP  (cytosol)
   Genes: k141_38266_4533_2800

9. NTP:pyruvate O2-phosphotransferase (rxn01667_c0), EC 2.7.1.40
   H+ + Phosphoenolpyruvate + NDP → Pyruvate + NTP  (cytosol)
   Genes: k141_38266_4533_2800

10. ATP:2-dehydro-3-deoxy-D-gluconate 6-phosphotransferase (rxn01123_c0), EC 2.7.1.178, 2.7.1.45
   ATP + 2-keto-3-deoxygluconate → H+ + ADP + 2-Keto-3-deoxy-6-phosphogluconate  (cytosol)
   Genes: k141_206183_4187_5080

11. 3-Phospho-D-erythronate hydro-lyase (rxn02936_c0), EC 4.2.1.11
   3-Phospho-D-erythronate ⇌ H2O + Phosphoenol-4-deoxy-3-tetrulosonate  (cytosol)
   Genes: k141_88960_19025_17817

12. ATP:2-dehydro-3-deoxy-D-gluconate 6-phosphotransferase (rxn15220_c0), EC 2.7.1.178, 2.7.1.45
   ATP + 2-keto-3-deoxygluconate → H+ + ADP + 2-Dehydro-3-deoxy-D-galactonate 6-phosphate  (cytosol)
   Genes: k141_206183_4187_5080